AGORA 1.03 Hafnia alvei BIDMC 31: Nucleotide interconversion
Organism: Hafnia alvei BIDMC 31
77 reactions and 56 genes.

1. 2,3-Cyclic UMP 3-nucleotidohydrolase
   2,3-cyclic UMP(1-) + Water -> 3-UMP(2-) + proton  (cytosol)
   Genes: g.209992.CDS.4189

2. 2,3-Cyclic CMP 3-nucleotidohydrolase
   2,3-Cyclic CMP + Water -> 3-cmp + proton  (cytosol)
   Genes: g.209992.CDS.4189

3. 2,3-Cyclic AMP 3-nucleotidohydrolase
   2,3-Cyclic AMP + Water -> 3-AMP(2-) + proton  (cytosol)
   Genes: g.209992.CDS.4189

4. 2,3-Cyclic GMP 3-nucleotidohydrolase
   2,3-Cyclic GMP + Water -> 3-GMP + proton  (cytosol)
   Genes: g.209992.CDS.4189

5. deoxycytidine kinase
   ATP + Deoxycytidine <-> ADP + dCMP + proton  (cytosol)

6. Cytidylate Kinase (dCMP), EC 2.7.4.13, 2.7.4.14, 2.7.4.25
   ATP + dCMP <-> ADP + dCDP  (cytosol)
   Genes: g.209992.CDS.1051

7. Nucleoside-Diphosphate Kinase (ATP:dCDP), EC 2.7.4.6
   ATP + dCDP <-> ADP + dCTP  (cytosol)
   Genes: g.209992.CDS.2534

8. dCTP deaminase, EC 3.5.4.13
   dCTP + Water + proton -> dUTP + Ammonium  (cytosol)
   Genes: g.209992.CDS.2376

9. Nucleoside-Diphosphate Kinase (ATP:dUDP), EC 2.7.4.6
   ATP + dUDP <-> ADP + dUTP  (cytosol)
   Genes: g.209992.CDS.2534

10. Adenylate Kinase, EC 2.7.4.3
   AMP + ATP <-> 2 ADP  (cytosol)
   Genes: g.209992.CDS.358 or g.209992.CDS.2707

11. Adenylate Cyclase, EC 4.6.1.1
   ATP -> 3,5-cyclic AMP(1-) + Diphosphate  (cytosol)
   Genes: (g.209992.CDS.3250 or g.209992.CDS.4936) or (g.209992.CDS.3250 or g.209992.CDS.4936)

12. 3, 5-Cyclic-Nucleotide Phosphodiesterase, EC 3.1.4.17, 3.1.4.53
   3,5-cyclic AMP(1-) + Water -> AMP + proton  (cytosol)
   Genes: g.209992.CDS.4621 or g.209992.CDS.3152

13. ADPribose Diphosphatase, EC 3.6.1.13
   ADPribose + Water -> AMP + 2 proton + alpha-D-Ribose 5-phosphate  (cytosol)
   Genes: g.209992.CDS.4321 or g.209992.CDS.3378

14. Adenosine Monophosphate Deaminase, EC 3.5.4.17, 3.5.4.6
   AMP + Water + proton -> IMP + Ammonium  (cytosol)
   Genes: g.209992.CDS.4382

15. Adenylosuccinate Synthase, EC 6.3.4.4
   L-aspartate(1-) + GTP + IMP -> N6-(1,2-Dicarboxyethyl)-AMP + GDP + 2 proton + hydrogenphosphate  (cytosol)
   Genes: g.209992.CDS.4183

16. IMP Dehydrogenase, EC 1.1.1.205
   Water + IMP + Nicotinamide adenine dinucleotide -> proton + Nicotinamide adenine dinucleotide - reduced + Xanthosine 5-phosphate  (cytosol)
   Genes: g.209992.CDS.2093

17. GMP Synthase, EC 6.3.5.2
   ATP + L-glutamine + Water + Xanthosine 5-phosphate -> AMP + L-glutamate(1-) + GMP + 2 proton + Diphosphate  (cytosol)
   Genes: g.209992.CDS.1048

18. Guanylate Kinase (GMP:ATP), EC 2.7.4.8
   ATP + GMP <-> ADP + GDP  (cytosol)
   Genes: (g.209992.CDS.4929 or g.209992.CDS.4670) or (g.209992.CDS.4670 or g.209992.CDS.4929)

19. guanylate kinase (GMPdATP), EC 2.7.4.8
   dATP + GMP <-> dADP + GDP  (cytosol)
   Genes: g.209992.CDS.4929 or g.209992.CDS.4670

20. Nucleoside-Diphosphate Kinase (ATP:dADP), EC 2.7.4.6
   ATP + dADP <-> ADP + dATP  (cytosol)
   Genes: g.209992.CDS.2534

21. ATP:AMP Phosphotransferase Ec:2.7.4.11
   ATP + dAMP(2-) <-> ADP + dADP  (cytosol)
   Genes: g.209992.CDS.358 or g.209992.CDS.2707

22. GMP Reductase, EC 1.7.1.7
   GMP + 2 proton + Nicotinamide adenine dinucleotide phosphate - reduced -> IMP + Nicotinamide adenine dinucleotide phosphate + Ammonium  (cytosol)
   Genes: g.209992.CDS.169

23. 5-Nucleotidase (GMP), EC 3.1.3.5
   GMP + Water -> Guanosine + hydrogenphosphate  (cytosol)
   Genes: g.209992.CDS.148 or g.209992.CDS.4529

24. Guanosine ribohydrolase, EC 3.2.2.1, 3.2.2.8
   Guanosine + Water -> Guanine + D-ribose  (cytosol)
   Genes: g.209992.CDS.311 or g.209992.CDS.2863

25. guanosine kinase, EC 2.7.1.73
   ATP + Guanosine -> ADP + GMP + proton  (cytosol)
   Genes: g.209992.CDS.155

26. Guanosine Aminohydrolase, EC 3.5.4.15
   Guanosine + Water + proton <-> Ammonium + xanthosine  (cytosol)
   Genes: g.209992.CDS.2402

27. Purine-Nucleoside Phosphorylase (Xanthosine), EC 2.4.2.-, 2.4.2.1
   hydrogenphosphate + xanthosine <-> alpha-D-Ribose 1-phosphate + Xanthine  (cytosol)
   Genes: g.209992.CDS.1307 or g.209992.CDS.32

28. Purine-Nucleoside Phosphorylase (Adenosine), EC 2.4.2.1
   Adenosine + hydrogenphosphate <-> Adenine + alpha-D-Ribose 1-phosphate  (cytosol)
   Genes: g.209992.CDS.1307 or g.209992.CDS.32

29. adenine deaminase, EC 3.5.4.2
   Adenine + Water + proton -> Hypoxanthine + Ammonium  (cytosol)
   Genes: g.209992.CDS.2321

30. Xanthosine hydrolase, EC 3.2.2.1
   Water + xanthosine -> D-ribose + Xanthine  (cytosol)
   Genes: g.209992.CDS.2863 or g.209992.CDS.311

31. 5-Nucleotidase (XMP), EC 3.1.3.5
   Water + Xanthosine 5-phosphate -> hydrogenphosphate + xanthosine  (cytosol)
   Genes: g.209992.CDS.4529 or g.209992.CDS.148

32. AMP nucleosidase, EC 3.2.2.4
   AMP + Water -> Adenine + alpha-D-Ribose 5-phosphate  (cytosol)
   Genes: g.209992.CDS.2684

33. Ap4A hydrolase, EC 3.6.1.41
   P(1),P(4)-bis(5-adenosyl) tetraphosphate(4-) + Water -> 2 ADP + 2 proton  (cytosol)
   Genes: g.209992.CDS.303

34. 3, 5-Bisphosphate Nucleotidase, EC 3.1.3.7, 3.1.3.97
   Water + adenosine 3,5-bismonophosphate(4-) -> AMP + hydrogenphosphate  (cytosol)
   Genes: g.209992.CDS.4030

35. ATPcytidine 5-Phosphotransferase, EC 2.7.1.213, 2.7.1.48
   ATP + Cytidine -> ADP + CMP + proton  (cytosol)
   Genes: g.209992.CDS.2517 or g.209992.CDS.3108

36. cytidine kinase (GTP), EC 2.7.1.213, 2.7.1.48
   Cytidine + GTP -> CMP + GDP + proton  (cytosol)
   Genes: g.209992.CDS.2517 or g.209992.CDS.3108

37. Cytidylate Kinase (CMP), EC 2.7.4.14, 2.7.4.25
   ATP + CMP <-> ADP + CDP  (cytosol)
   Genes: g.209992.CDS.1051

38. Nucleoside-Diphosphate Kinase (ATP:CDP), EC 2.7.4.6
   ATP + CDP <-> ADP + CTP  (cytosol)
   Genes: g.209992.CDS.2534

39. dCTP deaminase, EC 3.5.4.13
   CTP + Water + proton -> Ammonium + UTP  (cytosol)
   Genes: g.209992.CDS.2376

40. CTP Synthase (NH3), EC 6.3.4.2
   ATP + Ammonium + UTP -> ADP + CTP + 2 proton + hydrogenphosphate  (cytosol)
   Genes: (g.209992.CDS.1421 or g.209992.CDS.3978) or g.209992.CDS.3735

41. ribonucleoside-triphosphate reductase (CTP), EC 1.17.4.2
   CTP + Reduced thioredoxin -> dCTP + Water + Oxidized thioredoxin  (cytosol)
   Genes: g.209992.CDS.4846

42. UTPcytidine 5-phosphotransferase
   Cytidine + UTP -> CMP + proton + UDP  (cytosol)
   Genes: g.209992.CDS.2517 or g.209992.CDS.3108

43. Nucleoside-Diphosphate Kinase (ATP:UDP), EC 2.7.4.6
   ATP + UDP <-> ADP + UTP  (cytosol)
   Genes: g.209992.CDS.2534

44. ribonucleoside-triphosphate reductase (UTP), EC 1.17.4.2
   Reduced thioredoxin + UTP -> dUTP + Water + Oxidized thioredoxin  (cytosol)
   Genes: g.209992.CDS.4846

45. Ribonucleoside-Diphosphate Reductase (CDP), EC 1.17.4.1
   CDP + Reduced thioredoxin -> dCDP + Water + Oxidized thioredoxin  (cytosol)
   Genes: g.209992.CDS.2899 or (g.209992.CDS.3961 and g.209992.CDS.3262 and g.209992.CDS.3230) or g.209992.CDS.2082

46. Deoxyuridine Kinase (ATP:Deoxyuridine), EC 2.7.1.145, 2.7.1.21
   ATP + Deoxyuridine -> ADP + dUMP + proton  (cytosol)
   Genes: g.209992.CDS.2341

47. Thymidylate Synthase, EC 2.1.1.45
   dUMP + 5,10-Methylenetetrahydrofolate -> 7,8-Dihydrofolate + dTMP  (cytosol)
   Genes: g.209992.CDS.3589

48. DTMP Kinase, EC 2.7.4.12, 2.7.4.13, 2.7.4.9
   ATP + dTMP -> ADP + dTDP  (cytosol)
   Genes: g.209992.CDS.1325

49. Nucleoside-Diphosphate Kinase (ATP:dTDP), EC 2.7.4.6
   ATP + dTDP <-> ADP + dTTP  (cytosol)
   Genes: g.209992.CDS.2534

50. ATP:dUMP Phosphotransferase
   ATP + dUMP <-> ADP + dUDP  (cytosol)
   Genes: g.209992.CDS.820 or (g.209992.CDS.4929 or g.209992.CDS.4670)

51. Deoxyuridine Phosphorylase, EC 2.4.2.1, 2.4.2.2, 2.4.2.3
   Deoxyuridine + hydrogenphosphate <-> 2-Deoxy-D-ribose 1-phosphate + uracil  (cytosol)
   Genes: g.209992.CDS.1307 or g.209992.CDS.32

52. guanosine-5-triphosphate,3-diphosphate diphosphatase, EC 3.6.1.11, 3.6.1.40
   Guanosine 3-diphosphate 5-triphosphate + Water -> proton + hydrogenphosphate + Guanosine 3,5-bis(diphosphate)  (cytosol)
   Genes: g.209992.CDS.4782

53. guanosine-3,5-bis(diphosphate) 3-diphosphatase, EC 3.1.7.2
   Water + Guanosine 3,5-bis(diphosphate) -> GDP + Diphosphate  (cytosol)
   Genes: g.209992.CDS.3665 or g.209992.CDS.4489

54. Inosine hydrolase, EC 3.2.2.1, 3.2.2.2, 3.2.2.8
   Water + Inosine -> Hypoxanthine + D-ribose  (cytosol)
   Genes: g.209992.CDS.311 or g.209992.CDS.2863

55. Nucleoside-Diphosphate Kinase (ATP:GDP), EC 2.7.4.6
   ATP + GDP <-> ADP + GTP  (cytosol)
   Genes: g.209992.CDS.2534

56. 5-Nucleotidase (dAMP), EC 3.1.3.5, 3.1.3.89
   dAMP(2-) + Water -> 2-deoxyadenosine + hydrogenphosphate  (cytosol)
   Genes: g.209992.CDS.4529 or g.209992.CDS.148

57. Deoxyadenosine Deaminase, EC 3.5.4.4
   2-deoxyadenosine + Water + proton -> Deoxyinosine + Ammonium  (cytosol)
   Genes: g.209992.CDS.2004

58. 5-Nucleotidase (AMP), EC 3.1.3.5
   AMP + Water -> Adenosine + hydrogenphosphate  (cytosol)
   Genes: g.209992.CDS.148 or g.209992.CDS.4529

59. Adenosine Kinase, EC 2.7.1.20, 2.7.1.74
   Adenosine + ATP -> ADP + AMP + proton  (cytosol)
   Genes: g.209992.CDS.288

60. 3, 5-Cyclic-Nucleotide Phosphodiesterase, EC 3.1.4.17, 3.1.4.35
   3,5-cyclic GMP(1-) + Water -> GMP + proton  (cytosol)
   Genes: g.209992.CDS.3152 or g.209992.CDS.4621

61. Ribonucleoside-Diphosphate Reductase (ADP), EC 1.17.4.1
   ADP + Reduced thioredoxin -> dADP + Water + Oxidized thioredoxin  (cytosol)
   Genes: g.209992.CDS.2899 or (g.209992.CDS.3262 and g.209992.CDS.3230 and g.209992.CDS.3961) or g.209992.CDS.2082

62. Ribonucleoside-Diphosphate Reductase (GDP), EC 1.17.4.1
   GDP + Reduced thioredoxin -> dGDP + Water + Oxidized thioredoxin  (cytosol)
   Genes: g.209992.CDS.2899 or (g.209992.CDS.3961 and g.209992.CDS.3230 and g.209992.CDS.3262) or g.209992.CDS.2082

63. Deoxyguanylate Kinase (dGMP:ATP), EC 2.7.4.12, 2.7.4.13, 2.7.4.8
   ATP + dGMP <-> ADP + dGDP  (cytosol)
   Genes: (g.209992.CDS.4670 or g.209992.CDS.4929) or (g.209992.CDS.4670 or g.209992.CDS.4929)

64. Nucleoside-Diphosphate Kinase (ATP:dGDP), EC 2.7.4.6
   ATP + dGDP <-> ADP + dGTP  (cytosol)
   Genes: g.209992.CDS.2534

65. Nucleoside triphosphate tripolyhydrolase, EC 3.1.5.1
   dGTP + Water -> Deoxyguanosine + triphosphate(5-)  (cytosol)
   Genes: g.209992.CDS.1645 or g.209992.CDS.1980

66. ATP:Deoxyguanosine 5-Phosphotransferase
   ATP + Deoxyguanosine -> ADP + dGMP + proton  (cytosol)

67. 5-Nucleotidase (dGMP), EC 3.1.3.5, 3.1.3.89
   dGMP + Water -> Deoxyguanosine + hydrogenphosphate  (cytosol)
   Genes: g.209992.CDS.4529 or g.209992.CDS.148

68. adenylate kinase (Inorganic triphosphate), EC 2.7.4.3
   AMP + triphosphate(5-) <-> ADP + Diphosphate  (cytosol)
   Genes: g.209992.CDS.358

69. Ribonucleoside-Diphosphate Reductase (UDP), EC 1.17.4.1
   Reduced thioredoxin + UDP -> dUDP + Water + Oxidized thioredoxin  (cytosol)
   Genes: g.209992.CDS.2899 or (g.209992.CDS.3961 and g.209992.CDS.3262 and g.209992.CDS.3230) or g.209992.CDS.2082

70. ribonucleoside-triphosphate reductase (ATP), EC 1.17.4.2
   ATP + Reduced thioredoxin -> dATP + Water + Oxidized thioredoxin  (cytosol)
   Genes: g.209992.CDS.4846

71. ribonucleoside-triphosphate reductase (GTP), EC 1.17.4.2
   GTP + Reduced thioredoxin -> dGTP + Water + Oxidized thioredoxin  (cytosol)
   Genes: g.209992.CDS.4846

72. Sulfate Adenylyltransferase, EC 2.7.7.4
   ATP + proton + sulfate -> 5-adenylyl sulfate(2-) + Diphosphate  (cytosol)
   Genes: g.209992.CDS.3102 or g.209992.CDS.3246

73. Adenylyl-Sulfate Kinase, EC 2.7.1.25
   5-adenylyl sulfate(2-) + ATP -> ADP + proton + Phosphoadenosine phosphosulfate  (cytosol)
   Genes: g.209992.CDS.3919

74. Thymidine Kinase (ATP:Thymidine), EC 2.7.1.145, 2.7.1.21
   ATP + Thymidine -> ADP + dTMP + proton  (cytosol)
   Genes: g.209992.CDS.2341

75. UMP Kinase, EC 2.7.4.14, 2.7.4.22, 2.7.4.4
   ATP + UMP <-> ADP + UDP  (cytosol)
   Genes: g.209992.CDS.820 or g.209992.CDS.358 or (g.209992.CDS.4929 or g.209992.CDS.4670)

76. ITPcytidine 5-phosphotransferase
   Cytidine + ITP(3-) -> CMP + proton + IDP(3-)  (cytosol)
   Genes: g.209992.CDS.1051 or g.209992.CDS.3108

77. Nucleoside-Diphosphate Kinase (ATP:IDP), EC 2.7.4.6
   ATP + IDP(3-) <-> ADP + ITP(3-)  (cytosol)
   Genes: g.209992.CDS.2534

Genes: g.209992.CDS.4189, g.209992.CDS.2321, g.209992.CDS.358, g.209992.CDS.2707, g.209992.CDS.3250, g.209992.CDS.4936, g.209992.CDS.288, g.209992.CDS.4321, g.209992.CDS.3378, g.209992.CDS.3919, g.209992.CDS.4183, g.209992.CDS.4382, g.209992.CDS.2684, g.209992.CDS.303, g.209992.CDS.4030, g.209992.CDS.1421, g.209992.CDS.3978, g.209992.CDS.3735, g.209992.CDS.2517, g.209992.CDS.3108, g.209992.CDS.1051, g.209992.CDS.2004, g.209992.CDS.2376, g.209992.CDS.4670, g.209992.CDS.4929, g.209992.CDS.1325, g.209992.CDS.2341, g.209992.CDS.1307, g.209992.CDS.32, g.209992.CDS.169, g.209992.CDS.1048, g.209992.CDS.311, g.209992.CDS.2863, g.209992.CDS.155, g.209992.CDS.4782, g.209992.CDS.2093, g.209992.CDS.2534, g.209992.CDS.4529, g.209992.CDS.148, g.209992.CDS.1645, g.209992.CDS.1980, g.209992.CDS.4621, g.209992.CDS.3152, g.209992.CDS.3665, g.209992.CDS.4489, g.209992.CDS.2899, g.209992.CDS.3262, g.209992.CDS.3230, g.209992.CDS.3961, g.209992.CDS.2082, g.209992.CDS.4846, g.209992.CDS.3102, g.209992.CDS.3246, g.209992.CDS.3589, g.209992.CDS.820, g.209992.CDS.2402